Sphingolipid metabolism in Yarrowia lipolytica
Subsystem of Genome-scale model of Yarrowia lipolytica W29 (yhong075-sketch/iyali26_gem), a genome-scale metabolic model of Yarrowia lipolytica. It holds 105 reactions and 16 genes.

reaction | equation | compartment | EC | gene rule | PMID
IPS phospholipase C | H2O + mannosylinositol phosphorylceramide A (C24) => ceramide-1-(C24) + mannose-1D-myo-inositol 1-phosphate | endoplasmic reticulum | - | YALI1_D23128g | -
ceramide-1 hydroxylase (24C) | H+_p+1 + NADPH + ceramide-1-(C24) + oxygen => NADP(+)_C21H28N7O17P3 + ceramide-2-(C24) + H2O | endoplasmic reticulum | - | YALI1_E20626g | -
ceramide-3 synthase (24C) | H+_p+1 + NADPH + oxygen + ceramide-2-(C24) => NADP(+)_C21H28N7O17P3 + H2O + ceramide-3-(C24) | endoplasmic reticulum | 1.-.-.- | YALI1_F17082g | -
ceramide-4 synthase (24C) | H+_p+1 + NADPH + oxygen + ceramide-3-(C24) => NADP(+)_C21H28N7O17P3 + H2O + ceramide-4-(C24) | endoplasmic reticulum | 1.-.-.- | YALI1_F17082g | -
dihydroceramidase | ceramide-2-(C24) + H2O => phytosphingosine + lignoceric acid | endoplasmic reticulum | - | YALI1_D25664g | -
ceramide-2 synthase (24C) | tetracosanoyl-CoA + phytosphingosine => CoA + ceramide-2-(C24) | endoplasmic reticulum | - | YALI1_F09542g | -
ceramide-2 synthase (26C) | hexacosanoyl-CoA + phytosphingosine => CoA + ceramide-2-(C26) | endoplasmic reticulum | 2.3.1.24 | YALI1_F09542g | -
ceramide-3 synthase (26C) | H+_p+1 + NADPH + oxygen + ceramide-2-(C26) => NADP(+)_C21H28N7O17P3 + H2O + ceramide-3-(C26) | endoplasmic reticulum | 1.-.-.- | YALI1_F17082g | -
ceramide-4 synthase (26C) | H+_p+1 + NADPH + oxygen + ceramide-3-(C26) => NADP(+)_C21H28N7O17P3 + H2O + ceramide-4-(C26) | endoplasmic reticulum | 1.-.-.- | YALI1_F17082g | -
dihydroceramidase | ceramide-2-(C26) + H2O => phytosphingosine + cerotic acid | endoplasmic reticulum | - | YALI1_D25664g | -
phytoceramidase | phytosphingosine + lignoceric acid => ceramide-2-(C24) + H2O | endoplasmic reticulum | 3.5.1.23 | YALI1_D25664g | -
phytoceramidase | phytosphingosine + cerotic acid => ceramide-2-(C26) + H2O | endoplasmic reticulum | 3.5.1.23 | YALI1_D25664g | -
sphingolipid long chain base kinase (phytosphingosine) | phytosphingosine + ATP => phytosphingosine 1-phosphate + ADP | endoplasmic reticulum | 2.7.1.91 | YALI1_B14826g | -
Phytosphingosine phosphate lyase | phytosphingosine 1-phosphate => 2-hydroxyhexadecanal + O-phosphoethanolamine + H+_p+1 | endoplasmic reticulum | 4.1.2.27 | COBRAProtein583 | -
3-dehydrosphinganine reductase | 3-ketosphinganine + H+_p+1 + NADPH => NADP(+)_C21H28N7O17P3 + sphinganine | endoplasmic reticulum | 1.1.1.102 | COBRAProtein42 | -
ceramide-1 synthase (24C) | sphinganine + tetracosanoyl-CoA => CoA + ceramide-1-(C24) + H+_p+1 | endoplasmic reticulum | - | YALI1_F09542g | -
ceramide-1 hydroxylase (24C) | H+_p+1 + NADPH + ceramide-1-(C24) + oxygen => NADP(+)_C21H28N7O17P3 + H2O + ceramide-2'-(C24) | endoplasmic reticulum | 1.-.-.- | YALI1_F17082g | -
ceramide-1 hydroxylase (26C) | H+_p+1 + NADPH + oxygen + ceramide-1-(C26) => NADP(+)_C21H28N7O17P3 + H2O + ceramide-2-(C26) | endoplasmic reticulum | - | YALI1_E20626g | -
ceramide-1 hydroxylase (26C) | H+_p+1 + NADPH + oxygen + ceramide-1-(C26) => NADP(+)_C21H28N7O17P3 + H2O + ceramide-2'-(C26) | endoplasmic reticulum | 1.-.-.- | YALI1_F17082g | -
dihydroceramidase | sphinganine + lignoceric acid <=> ceramide-1-(C24) + H2O + H+_p+1 | endoplasmic reticulum | - | YALI1_D25664g | -
dihydroceramidase | sphinganine + cerotic acid <=> ceramide-1-(C26) + H2O + H+_p+1 | endoplasmic reticulum | - | YALI1_D25664g | -
serine palmitotransferase | palmitoyl-CoA + L-serine + H+_p+1 => 3-ketosphinganine + CoA + CO2 | endoplasmic reticulum | 2.3.1.50 | YALI1_C04265g and YALI1_F20637g | -
sphingoid base-phosphate phosphatase (sphinganine 1-phosphatase) | H2O + sphinganine 1-phosphate + H+_p+1 => sphinganine + phosphate | endoplasmic reticulum | 3.1.3.4, 3.1.3.- | YALI1_E25290g or YALI1_C15776g | -
ceramide-1 synthase (26C) | sphinganine + hexacosanoyl-CoA => CoA + ceramide-1-(C26) + H+_p+1 | endoplasmic reticulum | 2.3.1.24 | YALI1_F09542g | -
dihydroceramide, NADPH: oxygen oxidoreductase | H+_p+1 + NADPH + oxygen + Dihydroceramide => NADP(+)_C21H28N7O17P3 + H2O + Phytoceramide | endoplasmic reticulum | - | YALI1_E20626g | -
phytosphingosine synthesis | NADPH + sphinganine + oxygen => NADP(+)_C21H28N7O17P3 + H2O + phytosphingosine | endoplasmic reticulum | 2.7.1.17, 1.14.13.169 | YALI1_E20626g | -
sphingolipid long chain base kinase (sphinganine) | sphinganine + ATP => sphinganine 1-phosphate + ADP + H+_p+1 | endoplasmic reticulum | 2.7.1.91 | YALI1_B14826g | -
sphinganine phosphate lyase | sphinganine 1-phosphate => O-phosphoethanolamine + hexadecanal + H+_p+1 | endoplasmic reticulum | 4.1.2.27 | COBRAProtein583 | -
acyl-CoA:sphingosine N-acyltransferase | ceramide-1-(C24) + Acyl-coA => CoA + Dihydroceramide | endoplasmic reticulum | 2.3.1.24, 2.3.1.297, 2.3.1.291, 2.3.1.298 | YALI1_F09542g or YALI1_D05038g | -
sphingoid base-phosphate phosphatase (phytosphingosine 1-phosphate) | H2O + phytosphingosine 1-phosphate => phytosphingosine + phosphate | endoplasmic reticulum | 3.1.3.4, 3.1.3.- | YALI1_E25290g | -
IPS phospholipase C | H2O + mannosylinositol phosphorylceramide A (C26) => ceramide-1-(C26) + mannose-1D-myo-inositol 1-phosphate | endoplasmic reticulum | - | YALI1_D23128g | -
IPS phospholipase C | H2O + mannosylinositol phosphorylceramide B' (C24) => ceramide-2'-(C24) + mannose-1D-myo-inositol 1-phosphate | endoplasmic reticulum | - | YALI1_D23128g | -
IPS phospholipase C | H2O + mannosylinositol phosphorylceramide B' (C26) => ceramide-2'-(C26) + mannose-1D-myo-inositol 1-phosphate | endoplasmic reticulum | - | YALI1_D23128g | -
IPS phospholipase C | H2O + mannosylinositol phosphorylceramide B (C24) => ceramide-2-(C24) + mannose-1D-myo-inositol 1-phosphate | endoplasmic reticulum | - | YALI1_D23128g | -
IPS phospholipase C | H2O + mannosylinositol phosphorylceramide B (C26) => ceramide-2-(C26) + mannose-1D-myo-inositol 1-phosphate | endoplasmic reticulum | - | YALI1_D23128g | -
IPS phospholipase C | H2O + mannosylinositol phosphorylceramide C (C24) => ceramide-3-(C24) + mannose-1D-myo-inositol 1-phosphate | endoplasmic reticulum | - | YALI1_D23128g | -
IPS phospholipase C | H2O + mannosylinositol phosphorylceramide C (C26) => ceramide-3-(C26) + mannose-1D-myo-inositol 1-phosphate | endoplasmic reticulum | - | YALI1_D23128g | -
IPS phospholipase C | H2O + mannosylinositol phosphorylceramide D (C24) => ceramide-4-(C24) + mannose-1D-myo-inositol 1-phosphate | endoplasmic reticulum | - | YALI1_D23128g | -
IPS phospholipase C | H2O + mannosylinositol phosphorylceramide D (C26) => ceramide-4-(C26) + mannose-1D-myo-inositol 1-phosphate | endoplasmic reticulum | - | YALI1_D23128g | -
IPS phospholipase C | H2O + inositol phosphomannosylinositol phosphoceramide A (C24) => ceramide-1-(C24) + mannose-(1D-myo-inositol 1-phosphate)2 | endoplasmic reticulum | - | YALI1_D23128g | -
IPS phospholipase C | H2O + inositol phosphomannosylinositol phosphoceramide A (C26) => ceramide-1-(C26) + mannose-(1D-myo-inositol 1-phosphate)2 | endoplasmic reticulum | - | YALI1_D23128g | -
IPS phospholipase C | H2O + inositol phosphomannosylinositol phosphoceramide B' (C24) => ceramide-2'-(C24) + mannose-(1D-myo-inositol 1-phosphate)2 | endoplasmic reticulum | - | YALI1_D23128g | -
IPS phospholipase C | H2O + inositol phosphomannosylinositol phosphoceramide B' (C26) => ceramide-2'-(C26) + mannose-(1D-myo-inositol 1-phosphate)2 | endoplasmic reticulum | - | YALI1_D23128g | -
IPS phospholipase C | H2O + inositol phosphomannosylinositol phosphoceramide B (C24) => ceramide-2-(C24) + mannose-(1D-myo-inositol 1-phosphate)2 | endoplasmic reticulum | - | YALI1_D23128g | -
IPS phospholipase C | H2O + inositol phosphomannosylinositol phosphoceramide B (C26) => ceramide-2-(C26) + mannose-(1D-myo-inositol 1-phosphate)2 | endoplasmic reticulum | - | YALI1_D23128g | -
IPS phospholipase C | H2O + inositol phosphomannosylinositol phosphoceramide C (C24) => ceramide-3-(C24) + mannose-(1D-myo-inositol 1-phosphate)2 | endoplasmic reticulum | - | YALI1_D23128g | -
IPS phospholipase C | H2O + inositol phosphomannosylinositol phosphoceramide C (C26) => ceramide-3-(C26) + mannose-(1D-myo-inositol 1-phosphate)2 | endoplasmic reticulum | - | YALI1_D23128g | -
IPS phospholipase C | H2O + inositol phosphomannosylinositol phosphoceramide D (C24) => ceramide-4-(C24) + mannose-(1D-myo-inositol 1-phosphate)2 | endoplasmic reticulum | - | YALI1_D23128g | -
IPS phospholipase C | H2O + inositol phosphomannosylinositol phosphoceramide D (C26) => ceramide-4-(C26) + mannose-(1D-myo-inositol 1-phosphate)2 | endoplasmic reticulum | - | YALI1_D23128g | -
IPS phospholipase C | H2O + inositol-P-ceramide A (C24) => 1D-myo-inositol 3-phosphate + ceramide-1-(C24) | mitochondria | - | YALI1_D23128g | -
IPS phospholipase C | H2O + inositol-P-ceramide A (C26) => 1D-myo-inositol 3-phosphate + ceramide-1-(C26) | mitochondria | - | YALI1_D23128g | -
IPS phospholipase C | H2O + inositol-P-ceramide B' (C24) => 1D-myo-inositol 3-phosphate + ceramide-2'-(C24) | mitochondria | - | YALI1_D23128g | -
IPS phospholipase C | H2O + inositol-P-ceramide B' (C26) => 1D-myo-inositol 3-phosphate + ceramide-2'-(C26) | mitochondria | - | YALI1_D23128g | -
IPS phospholipase C | H2O + inositol-P-ceramide B (C24) => 1D-myo-inositol 3-phosphate + ceramide-2-(C24) | mitochondria | - | YALI1_D23128g | -
IPS phospholipase C | H2O + inositol-P-ceramide B (C26) => 1D-myo-inositol 3-phosphate + ceramide-2-(C26) | mitochondria | - | YALI1_D23128g | -
IPS phospholipase C | H2O + inositol-P-ceramide C (C24) => 1D-myo-inositol 3-phosphate + ceramide-3-(C24) | mitochondria | - | YALI1_D23128g | -
IPS phospholipase C | H2O + inositol-P-ceramide C (C26) => 1D-myo-inositol 3-phosphate + ceramide-3-(C26) | mitochondria | - | YALI1_D23128g | -
IPS phospholipase C | H2O + inositol-P-ceramide D (C24) => 1D-myo-inositol 3-phosphate + ceramide-4-(C24) | mitochondria | - | YALI1_D23128g | -
IPS phospholipase C | H2O + inositol-P-ceramide D (C26) => 1D-myo-inositol 3-phosphate + ceramide-4-(C26) | mitochondria | - | YALI1_D23128g | -
IPS phospholipase C | H2O + mannosylinositol phosphorylceramide A (C24) => ceramide-1-(C24) + mannose-1D-myo-inositol 1-phosphate | mitochondria | - | YALI1_D23128g | -
IPS phospholipase C | H2O + mannosylinositol phosphorylceramide A (C26) => ceramide-1-(C26) + mannose-1D-myo-inositol 1-phosphate | mitochondria | - | YALI1_D23128g | -
IPS phospholipase C | H2O + mannosylinositol phosphorylceramide B' (C24) => ceramide-2'-(C24) + mannose-1D-myo-inositol 1-phosphate | mitochondria | - | YALI1_D23128g | -
IPS phospholipase C | H2O + mannosylinositol phosphorylceramide B' (C26) => ceramide-2'-(C26) + mannose-1D-myo-inositol 1-phosphate | mitochondria | - | YALI1_D23128g | -
IPS phospholipase C | H2O + mannosylinositol phosphorylceramide B (C24) => ceramide-2-(C24) + mannose-1D-myo-inositol 1-phosphate | mitochondria | - | YALI1_D23128g | -
IPS phospholipase C | H2O + mannosylinositol phosphorylceramide B (C26) => ceramide-2-(C26) + mannose-1D-myo-inositol 1-phosphate | mitochondria | - | YALI1_D23128g | -
IPS phospholipase C | H2O + mannosylinositol phosphorylceramide C (C24) => ceramide-3-(C24) + mannose-1D-myo-inositol 1-phosphate | mitochondria | - | YALI1_D23128g | -
IPS phospholipase C | H2O + mannosylinositol phosphorylceramide C (C26) => ceramide-3-(C26) + mannose-1D-myo-inositol 1-phosphate | mitochondria | - | YALI1_D23128g | -
IPS phospholipase C | H2O + mannosylinositol phosphorylceramide D (C24) => ceramide-4-(C24) + mannose-1D-myo-inositol 1-phosphate | mitochondria | - | YALI1_D23128g | -
IPS phospholipase C | H2O + mannosylinositol phosphorylceramide D (C26) => ceramide-4-(C26) + mannose-1D-myo-inositol 1-phosphate | mitochondria | - | YALI1_D23128g | -
IPS phospholipase C | H2O + inositol phosphomannosylinositol phosphoceramide A (C24) => ceramide-1-(C24) + mannose-(1D-myo-inositol 1-phosphate)2 | mitochondria | - | YALI1_D23128g | -
IPS phospholipase C | H2O + inositol phosphomannosylinositol phosphoceramide A (C26) => ceramide-1-(C26) + mannose-(1D-myo-inositol 1-phosphate)2 | mitochondria | - | YALI1_D23128g | -
IPS phospholipase C | H2O + inositol phosphomannosylinositol phosphoceramide B' (C24) => ceramide-2'-(C24) + mannose-(1D-myo-inositol 1-phosphate)2 | mitochondria | - | YALI1_D23128g | -
IPS phospholipase C | H2O + inositol phosphomannosylinositol phosphoceramide B' (C26) => ceramide-2'-(C26) + mannose-(1D-myo-inositol 1-phosphate)2 | mitochondria | - | YALI1_D23128g | -
IPS phospholipase C | H2O + inositol phosphomannosylinositol phosphoceramide B (C24) => ceramide-2-(C24) + mannose-(1D-myo-inositol 1-phosphate)2 | mitochondria | - | YALI1_D23128g | -
IPS phospholipase C | H2O + inositol phosphomannosylinositol phosphoceramide B (C26) => ceramide-2-(C26) + mannose-(1D-myo-inositol 1-phosphate)2 | mitochondria | - | YALI1_D23128g | -
IPS phospholipase C | H2O + inositol phosphomannosylinositol phosphoceramide C (C24) => ceramide-3-(C24) + mannose-(1D-myo-inositol 1-phosphate)2 | mitochondria | - | YALI1_D23128g | -
IPS phospholipase C | H2O + inositol phosphomannosylinositol phosphoceramide C (C26) => ceramide-3-(C26) + mannose-(1D-myo-inositol 1-phosphate)2 | mitochondria | - | YALI1_D23128g | -
IPS phospholipase C | H2O + inositol phosphomannosylinositol phosphoceramide D (C24) => ceramide-4-(C24) + mannose-(1D-myo-inositol 1-phosphate)2 | mitochondria | - | YALI1_D23128g | -
IPS phospholipase C | H2O + inositol phosphomannosylinositol phosphoceramide D (C26) => ceramide-4-(C26) + mannose-(1D-myo-inositol 1-phosphate)2 | mitochondria | - | YALI1_D23128g | -
IPS phospholipase C | H2O + inositol-P-ceramide A (C24) => ceramide-1-(C24) + 1D-myo-inositol 1-phosphate + 2 H+_p+1 | endoplasmic reticulum | - | YALI1_D23128g | -
IPS phospholipase C | H2O + inositol-P-ceramide A (C26) => ceramide-1-(C26) + 1D-myo-inositol 1-phosphate + 2 H+_p+1 | endoplasmic reticulum | - | YALI1_D23128g | -
IPS phospholipase C | H2O + inositol-P-ceramide B' (C24) => ceramide-2'-(C24) + 1D-myo-inositol 1-phosphate + 2 H+_p+1 | endoplasmic reticulum | - | YALI1_D23128g | -
IPS phospholipase C | H2O + inositol-P-ceramide B' (C26) => ceramide-2'-(C26) + 1D-myo-inositol 1-phosphate + 2 H+_p+1 | endoplasmic reticulum | - | YALI1_D23128g | -
IPS phospholipase C | H2O + inositol-P-ceramide B (C24) => ceramide-2-(C24) + 1D-myo-inositol 1-phosphate + 2 H+_p+1 | endoplasmic reticulum | - | YALI1_D23128g | -
IPS phospholipase C | H2O + inositol-P-ceramide B (C26) => ceramide-2-(C26) + 1D-myo-inositol 1-phosphate + 2 H+_p+1 | endoplasmic reticulum | - | YALI1_D23128g | -
IPS phospholipase C | H2O + inositol-P-ceramide C (C24) => ceramide-3-(C24) + 1D-myo-inositol 1-phosphate + 2 H+_p+1 | endoplasmic reticulum | - | YALI1_D23128g | -
IPS phospholipase C | H2O + inositol-P-ceramide C (C26) => ceramide-3-(C26) + 1D-myo-inositol 1-phosphate + 2 H+_p+1 | endoplasmic reticulum | - | YALI1_D23128g | -
IPS phospholipase C | H2O + inositol-P-ceramide D (C24) => ceramide-4-(C24) + 1D-myo-inositol 1-phosphate + 2 H+_p+1 | endoplasmic reticulum | - | YALI1_D23128g | -
IPS phospholipase C | H2O + inositol-P-ceramide D (C26) => ceramide-4-(C26) + 1D-myo-inositol 1-phosphate + 2 H+_p+1 | endoplasmic reticulum | - | YALI1_D23128g | -
Ceramide-1 synthase (26C) | hexacosanoyl-CoA + Sphinganine => H+_p+1 + CoA + Ceramide-1 (Sphinganine:n-C26:0) | cytoplasm | - | YALI1_F09542g or YALI1_D05038g | -
Inositol phosphorylceramide synthase (ceramide-1, 26C), yeast-specific | 0.01 1-phosphatidyl-1D-myo-inositol + Ceramide-1 (Sphinganine:n-C26:0) => 0.01 1,2-Diacyl-sn-glycerol + 0.01 Inositol phosphorylceramide, ceramide-1 (26C), yeast-specific | cytoplasm | 1.14.19.17 | YALI1_D08000g | -
mannose-inositol phosphorylceramide synthase (ceramide-1, 26C), yeast-specific | GDP-alpha-D-mannose + 0.01 Inositol phosphorylceramide, ceramide-1 (26C), yeast-specific => H+_p+1 + GDP + 0.01 mannosylinositol phosphorylceramide A (C26) | cytoplasm | - | YALI1_F10633g and YALI1_F21567g | -
Ceramide-1 synthase (24C) | tetracosanoyl-CoA + Sphinganine => H+_p+1 + CoA + Ceramide-1 (Sphinganine:n-C24:0) | cytoplasm | - | YALI1_F09542g or YALI1_D05038g | -
Inositol phosphorylceramide synthase (ceramide-1, 24C), yeast-specific | 0.01 1-phosphatidyl-1D-myo-inositol + Ceramide-1 (Sphinganine:n-C24:0) => 0.01 1,2-Diacyl-sn-glycerol + 0.01 Inositol phosphorylceramide, ceramide-1 (24C), yeast-specific | cytoplasm | 1.14.19.17 | YALI1_D08000g | -
mannose-inositiol phophorylceramide synthase (ceramide-1, 24C), yeast-specific | GDP-alpha-D-mannose + 0.01 Inositol phosphorylceramide, ceramide-1 (24C), yeast-specific => H+_p+1 + GDP + 0.01 mannosylinositol phosphorylceramide A (C24) | cytoplasm | - | YALI1_F10633g and YALI1_F21567g | -
Ceramide-2 synthase (24C) | tetracosanoyl-CoA + Phytosphingosine => H+_p+1 + CoA + Ceramide-2 (Phytosphingosine:n-C24:0) | cytoplasm | - | YALI1_F09542g or YALI1_D05038g | -
Inositol phosphorylceramide synthase (ceramide-2, 24C), yeast-specific | 0.01 1-phosphatidyl-1D-myo-inositol + Ceramide-2 (Phytosphingosine:n-C24:0) => 0.01 1,2-Diacyl-sn-glycerol + 0.01 Inositol phosphorylceramide, ceramide-2 (24C), yeast-specific | cytoplasm | 1.14.19.17 | YALI1_D08000g | -
mannose-inositol phosphorylceramide synthase (ceramide-2, 24C), yeast-specific | GDP-alpha-D-mannose + 0.01 Inositol phosphorylceramide, ceramide-2 (24C), yeast-specific => H+_p+1 + GDP + 0.01 mannosylinositol phosphorylceramide B (C24) | cytoplasm | - | YALI1_F10633g and YALI1_F21567g | -
Ceramide-2 synthase (26C) | hexacosanoyl-CoA + Phytosphingosine => H+_p+1 + CoA + Ceramide-2 (Phytosphingosine:n-C26:0) | cytoplasm | - | YALI1_F09542g or YALI1_D05038g | -
Inositol phosphoryceramide synthase (ceramide-2, 26C), yeast-specific | 0.01 1-phosphatidyl-1D-myo-inositol + Ceramide-2 (Phytosphingosine:n-C26:0) => 0.01 1,2-Diacyl-sn-glycerol + 0.01 Inositol phosphorylceramide, ceramide-2 (26C), yeast-specific | cytoplasm | 1.14.19.17 | YALI1_D08000g | -
mannose-inositol phosphorylceramide synthase (ceramide-2, 26C), yeast-specific | GDP-alpha-D-mannose + 0.01 Inositol phosphorylceramide, ceramide-2 (26C), yeast-specific => H+_p+1 + GDP + 0.01 mannosylinositol phosphorylceramide B (C26) | cytoplasm | - | YALI1_F10633g and YALI1_F21567g | -
Inositol phosphorylceramide synthase (ceramide-3, 24C), yeast-specific | 0.01 1-phosphatidyl-1D-myo-inositol + Ceramide-3 (Phytosphingosine:n-C24:0OH) => 0.01 1,2-Diacyl-sn-glycerol + 0.01 Inositol phosphorylceramide, ceramide-3 (24C), yeast-specific | cytoplasm | 1.14.19.17 | YALI1_D08000g | -
mannose-inositol phosphorylceramide synthase (ceramide-3, 24C), yeast-specific | GDP-alpha-D-mannose + 0.01 Inositol phosphorylceramide, ceramide-3 (24C), yeast-specific => H+_p+1 + GDP + 0.01 mannosylinositol phosphorylceramide C (C24) | cytoplasm | - | YALI1_F10633g and YALI1_F21567g | -
Inositol phosphorylceramide synthase (ceramide-3, 26C), yeast-specific | 0.01 1-phosphatidyl-1D-myo-inositol + Ceramide-3 (Phytosphingosine:n-C26:0OH) => 0.01 1,2-Diacyl-sn-glycerol + 0.01 Inositol phosphorylceramide, ceramide-3 (26C), yeast-specific | cytoplasm | 1.14.19.17 | YALI1_D08000g | -
mannose-inositol phosphorylceramide synthase (ceramide-3, 26C), yeast-specific | GDP-alpha-D-mannose + 0.01 Inositol phosphorylceramide, ceramide-3 (26C), yeast-specific => H+_p+1 + GDP + 0.01 mannosylinositol phosphorylceramide C (C26) | cytoplasm | - | YALI1_F10633g and YALI1_F21567g | -

Genes: COBRAProtein42, YALI1_E20626g, YALI1_F17082g, YALI1_F09542g, YALI1_D25664g, YALI1_D23128g, COBRAProtein583, YALI1_C04265g, YALI1_F20637g, YALI1_E25290g, YALI1_C15776g, YALI1_B14826g, YALI1_D05038g, YALI1_D08000g, YALI1_F10633g, YALI1_F21567g